NONOXIPENT-PWY-1,NONOXIPENT-PWY in Neurospora crassa OR74A
Subsystem of iJDZ836_nc12v7 (ModelSEED/ModelSEEDDatabase), a genome-scale metabolic model of Neurospora crassa OR74A. It holds 8 reactions and 5 genes.

1. 1TRANSKETO-RXN (_1TRANSKETO-RXN-R2L), EC 2.2.1.1
   D-ribose-5-phosphate + D-xylulose-5-phosphate -> D-sedoheptulose-7-phosphate + D-glyceraldehyde-3-phosphate  (cytosol)
   Genes: NCU01328 or NCU01328

2. TRANSALDOL-RXN (TRANSALDOL-RXN-L2R), EC 2.2.1.2
   D-glyceraldehyde-3-phosphate + D-sedoheptulose-7-phosphate -> D-fructose-6-phosphate + D-erythrose-4-phosphate  (cytosol)
   Genes: NCU06142 or (NCU02136 and NCU02136)

3. 2TRANSKETO-RXN (_2TRANSKETO-RXN-L2R), EC 2.2.1.1
   D-erythrose-4-phosphate + D-xylulose-5-phosphate -> D-fructose-6-phosphate + D-glyceraldehyde-3-phosphate  (cytosol)
   Genes: NCU01328 or NCU01328

4. 2TRANSKETO-RXN (_2TRANSKETO-RXN-R2L), EC 2.2.1.1
   D-fructose-6-phosphate + D-glyceraldehyde-3-phosphate -> D-erythrose-4-phosphate + D-xylulose-5-phosphate  (cytosol)
   Genes: NCU01328 or NCU01328

5. RIBULP3EPIM-RXN (RIBULP3EPIM-RXN-R2L), EC 5.1.3.1
   D-xylulose-5-phosphate -> D-ribulose-5-phosphate  (cytosol)
   Genes: NCU00519 and NCU00519

6. RIB5PISOM-RXN (RIB5PISOM-RXN-R2L), EC 5.3.1.6
   D-ribulose-5-phosphate -> D-ribose-5-phosphate  (cytosol)
   Genes: (ppm-3 and ppm-3) or ppm-3

7. RIBULP3EPIM-RXN (RIBULP3EPIM-RXN-L2R), EC 5.1.3.1
   D-ribulose-5-phosphate -> D-xylulose-5-phosphate  (cytosol)
   Genes: NCU00519 and NCU00519

8. 1TRANSKETO-RXN (_1TRANSKETO-RXN-L2R), EC 2.2.1.1
   D-sedoheptulose-7-phosphate + D-glyceraldehyde-3-phosphate -> D-ribose-5-phosphate + D-xylulose-5-phosphate  (cytosol)
   Genes: NCU01328 or NCU01328

Genes: NCU01328, NCU06142, NCU02136, ppm-3, NCU00519